One subsystem of 2014_06_19_bad_fd_off (marichards/methanococcus), a genome-scale metabolic model of an organism or community that the file does not name: 10 reactions and 5 genes.
The model file names no subsystems; reactions are grouped by the subsystem or pathway that their identifiers have in BiGG, VMH, KEGG or MetaCyc, so a group may be only a fragment of its pathway.

1. Hexaprenyl-pyrophosphate-synthase, EC 2.5.1.83
   3 PPi + all-trans-Hexaprenyl_diphosphate => 3 Isopentenyldiphosphate + Farnesyldiphosphate  (cytosol)

2. trans,trans-Farnesyl-diphosphate:isopentenyl-diphosphate, EC 2.5.1.29
   Isopentenyldiphosphate + Farnesyldiphosphate => PPi + Geranylgeranyl_diphosphate  (cytosol)
   Genes: mmp0045

3. Geranyl-diphosphate:isopentenyl-diphosphate geranyltrans-transferase, EC 2.5.1.10
   Isopentenyldiphosphate + Geranyldiphosphate <=> PPi + Farnesyldiphosphate  (cytosol)
   Genes: mmp0045 and mmp0045 and mmp0045

4. di-trans,poly-cis-Decaprenyl-diphosphate:isopentenyl-diphosphate, EC 2.5.1.31
   7 Isopentenyldiphosphate + trans_trans_cis-Geranylgeranyl_diphosphate => 7 PPi + Bactoprenyl_diphosphate  (cytosol)
   Genes: mmp1345

5. Isopentenyl-diphosphate delta3-delta2-isomerase, EC 5.3.3.2
   Isopentenyldiphosphate <=> DMAPP  (cytosol)
   Genes: mmp0043

6. Dimethylallyl-diphosphate:isopentenyl-diphosphate, EC 2.5.1.1
   Isopentenyldiphosphate + DMAPP <=> PPi + Geranyldiphosphate  (cytosol)
   Genes: mmp0045 and mmp0045 and mmp0045

7. (R)-Mevalonate:NADP+ oxidoreductase (CoA acylating), EC 1.1.1.34
   2 H + 2 NADPH + HMG-CoA => CoA + 2 NADP + Mevalonic_acid  (cytosol)
   Genes: mmp0087

8. ATP:(R)-mevalonate 5-phosphotransferase, EC 2.7.1.36
   ATP + Mevalonic_acid <=> ADP + 5-phosphomevalonate  (cytosol)
   Genes: mmp1335

9. ATP:(R)-5-phosphomevalonate phosphotransferase, EC 2.7.4.2
   ATP + 5-phosphomevalonate => ADP + 5-diphosphomevalonate  (cytosol)
   Genes: mmp1335

10. ATP:(R)-5-diphosphomevalonate carboxy-lyase (dehydrating), EC 4.1.1.33
   ATP + 5-diphosphomevalonate => CO2 + Phosphate + ADP + Isopentenyldiphosphate  (cytosol)

Subsystem: Terpenoid backbone biosynthesis